One subsystem of FNEF8-bin_7_model_KBase_model (celawson87/reverseEcology), a genome-scale metabolic model of an organism or community that the file does not name: 3 reactions and 4 genes.
The model file names no subsystems; reactions are grouped by the subsystem or pathway that their identifiers have in BiGG, VMH, KEGG or MetaCyc, so a group may be only a fragment of its pathway.

1. glutamate racemase, EC 5.1.1.3
   L-Glutamate <-> D-Glutamate  (cytosol_0)
   Genes: FNEF8-bin_7.genome.CDS.2835

2. D glutamate hydro lyase cyclizing 5 oxo D proline forming, EC 4.2.1.48
   D-Glutamate <-> H2O + 5-Oxo-D-proline  (cytosol_0)
   Genes: FNEF8-bin_7.genome.CDS.2420 or FNEF8-bin_7.genome.CDS.2904

3. UDP-N-acetylmuramoyl-L-alanine:D-glutamate ligase(ADP-forming), EC 6.3.2.9
   ATP + D-Glutamate + UDP-N-acetylmuramoyl-L-alanine -> ADP + Phosphate + H+ + UDP-N-acetylmuramoyl-L-alanyl-D-glutamate  (cytosol_0)
   Genes: FNEF8-bin_7.genome.CDS.3476

Genes: FNEF8-bin_7.genome.CDS.2420, FNEF8-bin_7.genome.CDS.2904, FNEF8-bin_7.genome.CDS.3476, FNEF8-bin_7.genome.CDS.2835

Subsystem: D-Glutamine and D-glutamate metabolism